Tryptophan metabolism in Staphylococcus aureus A6224
Subsystem of AGORA2 Staphylococcus aureus A6224, a genome-scale metabolic model of Staphylococcus aureus A6224, version 2.01. It holds 9 reactions and 14 genes.

1. Acetyl Coenzyme A C-Acetyltransferase (ACACT1r), EC 2.3.1.9
   2 Acetyl-CoA <=> Acetoacetyl-CoA + CoA  (cytosol)
   Genes: (SAHG_RS16410 or SAHG_RS09195 or SAHG_RS06920) or (SAHG_RS16410 or SAHG_RS06920)
   Rhea 21039; KEGG R00238; MetaNetX MNXR95194

2. anthranilate synthase (ANS), EC 4.1.3.27
   chorismate + L-glutamine => anthranilate + L-glutamate + H+ + Pyruvate  (cytosol)
   Genes: 553568.3.1620_2.peg or 553568.3.1621_1.peg
   MetaNetX MNXR32743

3. anthranilate phosphoribosyltransferase (ANPRT), EC 2.4.2.18
   anthranilate + 5-Phospho-alpha-D-ribose 1-diphosphate => Diphosphate + N-(5-Phospho-D-ribosyl)anthranilate  (cytosol)
   Genes: 553568.3.1619_5.peg
   MetaNetX MNXR68365

4. phosphoribosylanthranilate isomerase (PRAI), EC 5.3.1.24
   N-(5-Phospho-D-ribosyl)anthranilate <=> 1-(2-Carboxyphenylamino)-1-deoxy-D-ribulose 5-phosphate  (cytosol)
   Genes: 553568.3.1617_6.peg
   MetaNetX MNXR4422

5. indole-3-glycerol-phosphate synthase (IGPS), EC 4.1.1.48
   1-(2-Carboxyphenylamino)-1-deoxy-D-ribulose 5-phosphate + H+ => C-(3-Indolyl)-glycerol 3-phosphate + CO2 + H2O  (cytosol)
   Genes: 553568.3.1618_9.peg
   MetaNetX MNXR3091

6. tryptophan synthase (indoleglycerol phosphate) (TRPS1), EC 4.2.1.20
   C-(3-Indolyl)-glycerol 3-phosphate + L-serine => Glyceraldehyde 3-phosphate + H2O + L-tryptophan  (cytosol)
   Genes: 553568.3.1615_10.peg or 553568.3.1616_11.peg
   MetaNetX MNXR7565

7. (1S,2R)-1-C-(indol-3-yl)glycerol 3-phosphate (TRPS3r), EC 4.2.1.20
   C-(3-Indolyl)-glycerol 3-phosphate <=> Glyceraldehyde 3-phosphate + Indole  (cytosol)
   Genes: SAHG_RS12780 and SAHG_RS12785
   MetaNetX MNXR9546

8. tryptophan synthase (indole) (TRPS2), EC 4.2.1.122, 4.2.1.20
   Indole + L-serine => H2O + L-tryptophan  (cytosol)
   Genes: SAHG_RS12780 and SAHG_RS12785

9. anthranilate synthase 2 (ANS2), EC 4.1.3.27
   chorismate + Ammonium => anthranilate + H2O + H+ + Pyruvate  (cytosol)
   Genes: SAHG_RS12810 and SAHG_RS12805
   MetaNetX MNXR81688

Genes: SAHG_RS16410, SAHG_RS09195, SAHG_RS06920, 553568.3.1619_5.peg, 553568.3.1620_2.peg, 553568.3.1621_1.peg, SAHG_RS12810, SAHG_RS12805, 553568.3.1618_9.peg, 553568.3.1617_6.peg, 553568.3.1615_10.peg, 553568.3.1616_11.peg, SAHG_RS12780, SAHG_RS12785